Peptide metabolism in Sarcina nov ERR2221229
Subsystem of AGORA2 Sarcina nov ERR2221229, a genome-scale metabolic model of Sarcina nov ERR2221229, version 2.01. It holds 18 reactions and 7 genes.

1. Hydrolysis of L-alanyl-L-aspartate (ALAASP1c), EC 3.4.11.23
   L-alanyl-L-aspartate + H2O <=> L-alanine + L-aspartate  (cytosol)
   Genes: (ERR2221229.contigs.RAST.CDS.3108 or ERR2221229.contigs.RAST.CDS.1399) or ERR2221229.contigs.RAST.CDS.992 or ERR2221229.contigs.RAST.CDS.988 or (ERR2221229.contigs.RAST.CDS.2346 or ERR2221229.contigs.RAST.CDS.6) or ERR2221229.contigs.RAST.CDS.1372
   MetaNetX MNXR63966

2. Hydrolysis of L-alanyl-L-glutamine (ALAGLN1c), EC 3.4.11.23
   L-alanyl-L-glutamine + H2O <=> L-alanine + L-glutamine  (cytosol)
   Genes: (ERR2221229.contigs.RAST.CDS.1399 or ERR2221229.contigs.RAST.CDS.3108) or ERR2221229.contigs.RAST.CDS.992 or ERR2221229.contigs.RAST.CDS.988 or (ERR2221229.contigs.RAST.CDS.6 or ERR2221229.contigs.RAST.CDS.2346) or ERR2221229.contigs.RAST.CDS.1372
   MetaNetX MNXR63967

3. Hydrolysis of L-alanyl-L-glutamate (ALAGLU1c), EC 3.4.11.23
   L-alanyl-L-glutamate + H2O <=> L-alanine + L-glutamate  (cytosol)
   Genes: (ERR2221229.contigs.RAST.CDS.1399 or ERR2221229.contigs.RAST.CDS.3108) or ERR2221229.contigs.RAST.CDS.992 or ERR2221229.contigs.RAST.CDS.988 or (ERR2221229.contigs.RAST.CDS.6 or ERR2221229.contigs.RAST.CDS.2346) or ERR2221229.contigs.RAST.CDS.1372
   MetaNetX MNXR46338

4. Hydrolysis of L-alanylglycine (ALAGLY1c), EC 3.4.11.23
   L-alanylglycine + H2O <=> L-alanine + Glycine  (cytosol)
   Genes: (ERR2221229.contigs.RAST.CDS.1399 or ERR2221229.contigs.RAST.CDS.3108) or ERR2221229.contigs.RAST.CDS.992 or ERR2221229.contigs.RAST.CDS.988 or (ERR2221229.contigs.RAST.CDS.2346 or ERR2221229.contigs.RAST.CDS.6) or ERR2221229.contigs.RAST.CDS.1372
   MetaNetX MNXR63968

5. Hydrolysis of L-alanyl-L-histidine (ALAHIS1c), EC 3.4.11.23
   L-alanyl-L-histidine + H2O <=> L-alanine + L-histidine  (cytosol)
   Genes: (ERR2221229.contigs.RAST.CDS.3108 or ERR2221229.contigs.RAST.CDS.1399) or ERR2221229.contigs.RAST.CDS.992 or ERR2221229.contigs.RAST.CDS.988 or (ERR2221229.contigs.RAST.CDS.6 or ERR2221229.contigs.RAST.CDS.2346) or ERR2221229.contigs.RAST.CDS.1372
   MetaNetX MNXR63969

6. Hydrolysis of L-alanyl-L-leucine (ALALEU1c), EC 3.4.11.23
   L-alanyl-L-leucine + H2O <=> L-alanine + L-leucine  (cytosol)
   Genes: (ERR2221229.contigs.RAST.CDS.3108 or ERR2221229.contigs.RAST.CDS.1399) or ERR2221229.contigs.RAST.CDS.992 or ERR2221229.contigs.RAST.CDS.988 or (ERR2221229.contigs.RAST.CDS.2346 or ERR2221229.contigs.RAST.CDS.6) or ERR2221229.contigs.RAST.CDS.1372
   MetaNetX MNXR14387

7. Hydrolysis of L-alanyl-L-threonine (ALATHR1c), EC 3.4.11.23
   L-alanyl-L-threonine + H2O <=> L-alanine + L-threonine  (cytosol)
   Genes: (ERR2221229.contigs.RAST.CDS.3108 or ERR2221229.contigs.RAST.CDS.1399) or ERR2221229.contigs.RAST.CDS.992 or ERR2221229.contigs.RAST.CDS.988 or (ERR2221229.contigs.RAST.CDS.6 or ERR2221229.contigs.RAST.CDS.2346) or ERR2221229.contigs.RAST.CDS.1372
   MetaNetX MNXR80879

8. Hydrolysis of L-methionyl-L-alanine (METALA1c), EC 3.4.11.23
   H2O + L-methionyl-L-alanine <=> L-alanine + L-methionine  (cytosol)
   Genes: (ERR2221229.contigs.RAST.CDS.1399 or ERR2221229.contigs.RAST.CDS.3108) or ERR2221229.contigs.RAST.CDS.992 or ERR2221229.contigs.RAST.CDS.988 or (ERR2221229.contigs.RAST.CDS.2346 or ERR2221229.contigs.RAST.CDS.6) or ERR2221229.contigs.RAST.CDS.1372
   MetaNetX MNXR80876

9. Hydrolysis of Glycyl-L-methionine (GLYMET1c), EC 3.4.11.23
   Glycyl-L-methionine + H2O <=> Glycine + L-methionine  (cytosol)
   Genes: (ERR2221229.contigs.RAST.CDS.3108 or ERR2221229.contigs.RAST.CDS.1399) or ERR2221229.contigs.RAST.CDS.992 or ERR2221229.contigs.RAST.CDS.988 or (ERR2221229.contigs.RAST.CDS.6 or ERR2221229.contigs.RAST.CDS.2346) or ERR2221229.contigs.RAST.CDS.1372
   MetaNetX MNXR63965

10. Hydrolysis of Glycyl-L-asparagine (GLYASN1c), EC 3.4.11.23
   Glycyl-L-asparagine + H2O <=> L-asparagine + Glycine  (cytosol)
   Genes: (ERR2221229.contigs.RAST.CDS.3108 or ERR2221229.contigs.RAST.CDS.1399) or ERR2221229.contigs.RAST.CDS.992 or ERR2221229.contigs.RAST.CDS.988 or (ERR2221229.contigs.RAST.CDS.2346 or ERR2221229.contigs.RAST.CDS.6) or ERR2221229.contigs.RAST.CDS.1372
   MetaNetX MNXR63971

11. Hydrolysis of Glycyl-L-aspartate (GLYASP1c), EC 3.4.11.23
   Glycyl-L-aspartate + H2O <=> L-aspartate + Glycine  (cytosol)
   Genes: (ERR2221229.contigs.RAST.CDS.1399 or ERR2221229.contigs.RAST.CDS.3108) or ERR2221229.contigs.RAST.CDS.992 or ERR2221229.contigs.RAST.CDS.988 or (ERR2221229.contigs.RAST.CDS.2346 or ERR2221229.contigs.RAST.CDS.6) or ERR2221229.contigs.RAST.CDS.1372
   MetaNetX MNXR63975

12. Hydrolysis of Glycyl-L-glutamine (GLYGLN1c), EC 3.4.11.23
   Glycyl-L-glutamine + H2O <=> L-glutamine + Glycine  (cytosol)
   Genes: (ERR2221229.contigs.RAST.CDS.3108 or ERR2221229.contigs.RAST.CDS.1399) or ERR2221229.contigs.RAST.CDS.992 or ERR2221229.contigs.RAST.CDS.988 or (ERR2221229.contigs.RAST.CDS.2346 or ERR2221229.contigs.RAST.CDS.6) or ERR2221229.contigs.RAST.CDS.1372
   MetaNetX MNXR63972

13. Hydrolysis of Glycyl-L-glutamate (GLYGLU1c), EC 3.4.11.23
   Glycyl-L-glutamate + H2O <=> L-glutamate + Glycine  (cytosol)
   Genes: (ERR2221229.contigs.RAST.CDS.1399 or ERR2221229.contigs.RAST.CDS.3108) or ERR2221229.contigs.RAST.CDS.992 or ERR2221229.contigs.RAST.CDS.988 or (ERR2221229.contigs.RAST.CDS.2346 or ERR2221229.contigs.RAST.CDS.6) or ERR2221229.contigs.RAST.CDS.1372
   MetaNetX MNXR63973

14. Hydrolysis of Glycylleucine (GLYLEUHYDROc), EC 3.4.11.2
   Glycylleucine + H2O <=> Glycine + L-leucine  (cytosol)
   Genes: (ERR2221229.contigs.RAST.CDS.1399 or ERR2221229.contigs.RAST.CDS.3108) or ERR2221229.contigs.RAST.CDS.992 or ERR2221229.contigs.RAST.CDS.988 or (ERR2221229.contigs.RAST.CDS.6 or ERR2221229.contigs.RAST.CDS.2346) or ERR2221229.contigs.RAST.CDS.1372
   MetaNetX MNXR100349

15. Hydrolysis of Glycylphenylalanine (GLYPHEHYc), EC 3.4.11.2
   Glycylphenylalanine + H2O <=> Glycine + L-phenylalanine  (cytosol)
   Genes: (ERR2221229.contigs.RAST.CDS.1399 or ERR2221229.contigs.RAST.CDS.3108) or ERR2221229.contigs.RAST.CDS.992 or ERR2221229.contigs.RAST.CDS.988 or (ERR2221229.contigs.RAST.CDS.2346 or ERR2221229.contigs.RAST.CDS.6) or ERR2221229.contigs.RAST.CDS.1372
   MetaNetX MNXR100357

16. Hydrolysis of Prolylglycine (GLYPROPRO1c), EC 3.4.13.18
   Glycylproline + H2O <=> Glycine + L-proline  (cytosol)
   Genes: (ERR2221229.contigs.RAST.CDS.3108 or ERR2221229.contigs.RAST.CDS.1399) or ERR2221229.contigs.RAST.CDS.992 or ERR2221229.contigs.RAST.CDS.988 or (ERR2221229.contigs.RAST.CDS.6 or ERR2221229.contigs.RAST.CDS.2346) or ERR2221229.contigs.RAST.CDS.1372
   MetaNetX MNXR100360

17. Hydrolysis of Glycyl-L-tyrosine (GLYTYR1c), EC 3.4.11.23
   Glycyl-L-tyrosine + H2O <=> Glycine + L-tyrosine  (cytosol)
   Genes: (ERR2221229.contigs.RAST.CDS.3108 or ERR2221229.contigs.RAST.CDS.1399) or ERR2221229.contigs.RAST.CDS.992 or ERR2221229.contigs.RAST.CDS.988 or (ERR2221229.contigs.RAST.CDS.2346 or ERR2221229.contigs.RAST.CDS.6) or ERR2221229.contigs.RAST.CDS.1372
   MetaNetX MNXR29607

18. Gly-Cys aminopeptidase (AMPTASEGC)
   Gly-Cys + H2O => L-cysteine + Glycine  (cytosol)
   Genes: (ERR2221229.contigs.RAST.CDS.3108 or ERR2221229.contigs.RAST.CDS.1399) or ERR2221229.contigs.RAST.CDS.992 or ERR2221229.contigs.RAST.CDS.988 or (ERR2221229.contigs.RAST.CDS.6 or ERR2221229.contigs.RAST.CDS.2346) or ERR2221229.contigs.RAST.CDS.1372
   MetaNetX MNXR29604

Genes: ERR2221229.contigs.RAST.CDS.3108, ERR2221229.contigs.RAST.CDS.1399, ERR2221229.contigs.RAST.CDS.992, ERR2221229.contigs.RAST.CDS.988, ERR2221229.contigs.RAST.CDS.2346, ERR2221229.contigs.RAST.CDS.6, ERR2221229.contigs.RAST.CDS.1372